One subsystem of Burkholderia.gladioli_9_model (LanCong07/maize), a genome-scale metabolic model of Burkholderia gladioli: 11 reactions and 4 genes.
The model file names no subsystems; reactions are grouped by the subsystem or pathway that their identifiers have in BiGG, VMH, KEGG or MetaCyc, so a group may be only a fragment of its pathway.

1. ATP synthase (four protons for one ATP) (periplasm), EC 3.6.3.14
   ADP [cytosol] + 4 H+ [periplasm] + Phosphate [cytosol] <=> ATP [cytosol] + H2O [cytosol] + 3 H+ [cytosol]

2. Calcium transport via ABC system, EC 3.6.3.8
   ATP [cytosol] + Calcium [extracellular space] + H2O [cytosol] => ADP [cytosol] + Calcium [cytosol] + H+ [cytosol] + Phosphate [cytosol]

3. Cytochrome oxidase bd (ubiquinol-8: 2 protons)
   2 H+ [cytosol] + 0.5 O2 [cytosol] + Ubiquinol-8 [cytosol] => H2O [cytosol] + 2 H+ [extracellular space] + Ubiquinone-8 [cytosol]
   Genes: bin1_fa_47

4. Cytochrome oxidase bo3 (ubiquinol-8: 4 protons) (periplasm)
   4 H+ [cytosol] + 0.5 O2 [cytosol] + Ubiquinol-8 [cytosol] => H2O [cytosol] + 4 H+ [periplasm] + Ubiquinone-8 [cytosol]
   Genes: bin1_fa_47

5. Formate dehydrogenase (quinone-8) (periplasm)
   Formate [periplasm] + 2 H+ [cytosol] + Ubiquinone-8 [cytosol] => CO2 [periplasm] + H+ [periplasm] + Ubiquinol-8 [cytosol]
   Genes: bin1_fa_38

6. Glucose dehydrogenase (ubiquinone-8 as acceptor) (periplasm)
   D-Glucose [periplasm] + H2O [periplasm] + Ubiquinone-8 [cytosol] => D-Gluconate [periplasm] + H+ [periplasm] + Ubiquinol-8 [cytosol]
   Genes: bin1_fa_15

7. NADH dehydrogenase (ubiquinone-8 & 3 protons) (periplasm), EC 1.6.5.3
   4 H+ [cytosol] + NADH [cytosol] + Ubiquinone-8 [cytosol] => 3 H+ [periplasm] + NAD+ [cytosol] + Ubiquinol-8 [cytosol]

8. Nitrate reductase (Ubiquinol-8) (periplasm)
   2 H+ [cytosol] + Nitrate [cytosol] + Ubiquinol-8 [cytosol] => H2O [cytosol] + 2 H+ [periplasm] + Nitrite [cytosol] + Ubiquinone-8 [cytosol]
   Genes: bin1_fa_13

9. Thioredoxin reductase (NADPH), EC 1.6.4.5, 1.8.1.9
   H+ + NADPH + Oxidized thioredoxin => NADP+ + Reduced thioredoxin  (cytosol)

10. Formate Dehydrogenase (menaquinone-8) (periplasm)
   Formate [periplasm] + 2 H+ [cytosol] + Menaquinone 8 [cytosol] => CO2 [periplasm] + H+ [periplasm] + Menaquinol 8 [cytosol]
   Genes: bin1_fa_38

11. Nitrate reductase (Menaquinol-8) (periplasm)
   2 H+ [cytosol] + Menaquinol 8 [cytosol] + Nitrate [cytosol] => H2O [cytosol] + 2 H+ [periplasm] + Menaquinone 8 [cytosol] + Nitrite [cytosol]
   Genes: bin1_fa_13

Subsystem: Oxidative Phosphorylation